Lactobacillus paracasei strain 1316.rep1_LPAR (Tjmoutinho/Lactobacillus): Galactose metabolism
Organism: Lacticaseibacillus paracasei
16 reactions and 21 genes.
The model file names no subsystems; reactions are grouped by the subsystem or pathway that their identifiers have in BiGG, VMH, KEGG or MetaCyc, so a group may be only a fragment of its pathway.

1. UDPglucose 4-epimerase, EC 5.1.3.2
   UDP-glucose <=> UDP-galactose  (cytosol)
   Genes: 1597_._17_._peg_._2600 or 1597_._17_._peg_._52

2. UDP-D-galactopyranose furanomutase, EC 5.4.99.9
   UDP-galactose <=> UDP-D-galacto-1,4-furanose  (cytosol)
   Genes: 1597_._17_._peg_._523 or 1597_._17_._peg_._932

3. UTP:alpha-D-galactose-1-phosphate uridylyltransferase, EC 2.7.7.10
   UTP + D-Galactose 1-phosphate <=> PPi + UDP-galactose  (cytosol)
   Genes: 1597_._17_._peg_._2599

4. a-galactosidase (stachyose), EC 3.2.1.22
   H2O + Stachyose => Galactose + Melitose  (cytosol)
   Genes: 1597_._17_._peg_._1002 or 1597_._17_._peg_._2903

5. melibiose galactohydrolase, EC 3.2.1.22
   H2O + Melibiose <=> D-Glucose + Galactose  (cytosol)
   Genes: 1597_._17_._peg_._1002 or 1597_._17_._peg_._2903

6. ATP:D-galactose 1-phosphotransferase, EC 2.7.1.6
   ATP + Galactose <=> ADP + H+ + D-Galactose 1-phosphate  (cytosol)
   Genes: 1597_._17_._peg_._2601

7. Raffinose galactohydrolase, EC 3.2.1.22
   H2O + Melitose => Sucrose + Galactose  (cytosol)
   Genes: 1597_._17_._peg_._1002 or 1597_._17_._peg_._2903

8. sucrose glucohydrolase, EC 3.2.1.10, 3.2.1.20, 3.2.1.48
   H2O + Sucrose => D-Glucose + D-Fructose  (cytosol)
   Genes: 1597_._17_._peg_._2955 or 1597_._17_._peg_._2346 or 1597_._17_._peg_._285

9. Lactose 6-phosphate 6-phosphogalactohydrolase, EC 3.2.1.85
   H2O + Lactose-6-phosphate => beta-D-Glucose + 6-Phospho-D-galactose  (cytosol)
   Genes: 1597_._17_._peg_._1140

10. D-Galactose 6-phosphate ketol-isomerase, EC 5.3.1.26
   6-Phospho-D-galactose <=> D-Tagatose 6-phosphate  (cytosol)
   Genes: 1597_._17_._peg_._2586 or 1597_._17_._peg_._2587

11. UTP:D-Tagatose 6-phosphate 1-phosphotransferase, EC 2.7.1.11
   UTP + D-Tagatose 6-phosphate <=> UDP + H+ + D-Tagatose 1,6-biphosphate  (cytosol)
   Genes: 1597_._17_._peg_._915

12. CTP:D-Tagatose 6-phosphate 1-phosphotransferase, EC 2.7.1.11
   CTP + D-Tagatose 6-phosphate <=> H+ + CDP + D-Tagatose 1,6-biphosphate  (cytosol)
   Genes: 1597_._17_._peg_._915

13. ATP:D-tagatose-6-phosphate 1-phosphotransferase, EC 2.7.1.11, 2.7.1.144, 2.7.1.56
   ATP + D-Tagatose 6-phosphate <=> ADP + H+ + D-Tagatose 1,6-biphosphate  (cytosol)
   Genes: ((1597_._17_._peg_._1263 or 1597_._17_._peg_._2589) and 1597_._17_._peg_._2138) or 1597_._17_._peg_._2124 or 1597_._17_._peg_._915 or 1597_._17_._peg_._2601

14. ITP:D-Tagatose 6-phosphate 1-phosphotransferase, EC 2.7.1.11
   ITP + D-Tagatose 6-phosphate <=> H+ + IDP + D-Tagatose 1,6-biphosphate  (cytosol)
   Genes: 1597_._17_._peg_._915

15. D-tagatose 1,6-bisphosphate D-glyceraldehyde-3-phosphate-lyase (glycerone-phosphate-forming), EC 4.1.2.40
   D-Tagatose 1,6-biphosphate <=> Glycerone-phosphate + Glyceraldehyde3-phosphate  (cytosol)
   Genes: 1597_._17_._peg_._1325 or 1597_._17_._peg_._2588

16. rxn03838, EC 3.2.1.22
   H2O + Manninotriose => Galactose + Melibiose  (cytosol)
   Genes: 1597_._17_._peg_._1002 or 1597_._17_._peg_._2903

Genes: 1597_._17_._peg_._915, 1597_._17_._peg_._1263, 1597_._17_._peg_._2589, 1597_._17_._peg_._2138, 1597_._17_._peg_._2124, 1597_._17_._peg_._2601, 1597_._17_._peg_._2600, 1597_._17_._peg_._52, 1597_._17_._peg_._1325, 1597_._17_._peg_._2588, 1597_._17_._peg_._2955, 1597_._17_._peg_._2346, 1597_._17_._peg_._285, 1597_._17_._peg_._523, 1597_._17_._peg_._932, 1597_._17_._peg_._2586, 1597_._17_._peg_._2587, 1597_._17_._peg_._1002, 1597_._17_._peg_._2903, 1597_._17_._peg_._2599, 1597_._17_._peg_._1140